# Cardiolipin Biosynthesis CL(16:0/16:1(9Z)/18:3(9Z,12Z,15Z)/20:0) (SMP0098366, PW099389)

Organism: Drosophila melanogaster
Category: Metabolic

## Description
Cardiolipin (CL) is an important component of the inner mitochondrial membrane where it constitutes about 20% of the total lipid composition. It is essential for the optimal function of numerous enzymes that are involved in mitochondrial energy metabolism (Wikipedia). Cardiolipin biosynthesis occurs mainly in the mitochondria, but there also exists an alternative synthesis route for CDP-diacylglycerol that takes place in the endoplasmic reticulum. This second route may supplement this pathway. All membrane-localized enzymes are coloured dark green in the image. First, dihydroxyacetone phosphate (or glycerone phosphate) from glycolysis is used by the cytosolic enzyme glycerol-3-phosphate dehydrogenase [NAD(+)] to synthesize sn-glycerol 3-phosphate. Second, the mitochondrial outer membrane enzyme glycerol-3-phosphate acyltransferase esterifies an acyl-group to the sn-1 position of sn-glycerol 3-phosphate to form 1-acyl-sn-glycerol 3-phosphate (lysophosphatidic acid or LPA). Third, the enzyme 1-acyl-sn-glycerol-3-phosphate acyltransferase converts LPA into phosphatidic acid (PA or 1,2-diacyl-sn-glycerol 3-phosphate) by esterifying an acyl-group to the sn-2 position of the glycerol backbone. PA is then transferred to the inner mitochondrial membrane to continue cardiolipin synthesis. Fourth, magnesium-dependent phosphatidate cytidylyltransferase catalyzes the conversion of PA into CDP-diacylglycerol. Fifth, CDP-diacylglycerol--glycerol-3-phosphate 3-phosphatidyltransferase synthesizes phosphatidylglycerophosphate (PGP). Sixth, phosphatidylglycerophosphatase and protein-tyrosine phosphatase dephosphorylates PGP to form phosphatidylglycerol (PG). Last, cardiolipin synthase catalyzes the synthesis of cardiolipin by transferring a phosphatidyl group from a second CDP-diacylglycerol to PG. It requires a divalent metal cation cofactor.

## Steps
1. NADH + Dihydroxyacetone phosphate + Hydrogen Ion => NAD + Glycerol 3-phosphate; enzyme: Glycerol-3-phosphate dehydrogenase [NAD(+)], cytoplasmic (Gpdh)
2. Palmityl-CoA + Glycerol 3-phosphate => Coenzyme A + LPA(16:0/0:0); enzyme: BcDNA.GH07066 (mino)
3. LPA(16:0/0:0) + Palmitoleyl-CoA => Coenzyme A + PA(16:0/16:1(9Z)); enzyme: 1-acyl-sn-glycerol-3-phosphate acyltransferase (Agpat1)
4. Transport: PA(16:0/16:1(9Z)) [Mitochondrial Outer Membrane] => PA(16:0/16:1(9Z)) [Mitochondrial Inner Membrane]
5. Cytidine triphosphate + PA(16:0/16:1(9Z)) => CDP-DG(16:0/16:1(9Z)) + Pyrophosphate; enzyme: Phosphatidate cytidylyltransferase (CdsA-RA); EC 2.7.7.41
6. CDP-DG(16:0/16:1(9Z)) + Glycerol 3-phosphate => PGP(16:0/16:1(9Z)) + Cytidine monophosphate; enzyme: CDP-diacylglycerol--glycerol-3-phosphate 3-phosphatidyltransferase (PL D); EC 2.7.8.5
7. PGP(16:0/16:1(9Z)) + Water => PG(16:0/16:1(9Z)) + Phosphate; enzyme: Phosphatidylglycerophosphatase and protein-tyrosine phosphatase 1 (PTPMT1)
8. PG(16:0/16:1(9Z)) + CDP-DG(18:3(9Z,12Z,15Z)/20:0) => Cytidine monophosphate + CL(16:0/16:1(9Z)/18:3(9Z,12Z,15Z)/20:0); enzyme: Probable cardiolipin synthase (CMP-forming) (CLS)

## Linked pathways
Glycolysis via Dihydroxyacetone phosphate

## Proteins
Phosphatidate cytidylyltransferase (CdsA-RA, B6IDT4); BcDNA.GH07066 (mino, Q9Y137); 1-acyl-sn-glycerol-3-phosphate acyltransferase (Agpat1, Q9VYJ4); Glycerol-3-phosphate dehydrogenase [NAD(+)], cytoplasmic (Gpdh, Q9VML0); CDP-diacylglycerol--glycerol-3-phosphate 3-phosphatidyltransferase (PL D, Q9VE36); Phosphatidylglycerophosphatase and protein-tyrosine phosphatase 1 (PTPMT1, Q9VCI6); Probable cardiolipin synthase (CMP-forming) (CLS, Q9VBN4)

## Metabolites
CDP-DG(16:0/16:1(9Z)); CDP-DG(18:3(9Z,12Z,15Z)/20:0); CL(16:0/16:1(9Z)/18:3(9Z,12Z,15Z)/20:0); Coenzyme A; Cytidine monophosphate; Cytidine triphosphate; Dihydroxyacetone phosphate; Glycerol 3-phosphate; Hydrogen Ion; LPA(16:0/0:0); NAD; NADH; PA(16:0/16:1(9Z)); PG(16:0/16:1(9Z)); PGP(16:0/16:1(9Z)); Palmitoleyl-CoA; Palmityl-CoA; Phosphate; Pyrophosphate; Water